Microbial metabolism in diverse environments - Peribacillus psychrosaccharolyticus (part 1 of 2)
KEGG pathway ppsr01120
Organism: Peribacillus psychrosaccharolyticus (Prokaryotes > Bacteria > Bacilli > Peribacillus)
Derived from the reference map by orthology, which does not show that the pathway is active here.
Class: Pathway map

Pentose phosphate pathway (Pentose phosphate cycle) (module M00004, complete in this genome)
Step 1: beta-D-Glucose 6-phosphate <=> D-Glucono-1,5-lactone 6-phosphate. beta-D-Glucose 6-phosphate + NADP+ <=> D-Glucono-1,5-lactone 6-phosphate + NADPH + H+ (R02736, EC 1.1.1.363, 1.1.1.49). Catalysed by glucose-6-phosphate 1-dehydrogenase: I6J18_21115. Alternatively: beta-D-Glucose 6-phosphate + NAD+ <=> D-Glucono-1,5-lactone 6-phosphate + NADH + H+ (R10907, EC 1.1.1.363). Catalysed by glucose-6-phosphate 1-dehydrogenase: I6J18_21115.
Step 2: D-Glucono-1,5-lactone 6-phosphate <=> 6-Phospho-D-gluconate. D-Glucono-1,5-lactone 6-phosphate + H2O <=> 6-Phospho-D-gluconate (R02035, EC 3.1.1.31). Catalysed by 6-phosphogluconolactonase: I6J18_03655.
Step 3: 6-Phospho-D-gluconate <=> D-Ribulose 5-phosphate. 6-Phospho-D-gluconate + NADP+ <=> D-Ribulose 5-phosphate + CO2 + NADPH + H+ (R01528, EC 1.1.1.44). Catalysed by 6-phosphogluconate dehydrogenase: gnd (I6J18_15005), gndA (I6J18_21090). Alternatively: 6-Phospho-D-gluconate + NAD+ <=> D-Ribulose 5-phosphate + CO2 + NADH + H+ (R10221, EC 1.1.1.343). Catalysed by 6-phosphogluconate dehydrogenase: gnd, gndA.
Step 4: D-Ribulose 5-phosphate <=> D-Xylulose 5-phosphate (R01529, EC 5.1.3.1). Catalysed by ribulose-phosphate 3-epimerase: I6J18_06930.
Step 5: From the product of step 3: D-Ribulose 5-phosphate <=> D-Ribose 5-phosphate. D-Ribose 5-phosphate <=> D-Ribulose 5-phosphate (R01056, EC 5.3.1.6). Catalysed by ribose 5-phosphate isomerase B: rpiB (I6J18_15575).
Step 6: D-Ribose 5-phosphate + D-Xylulose 5-phosphate <=> Sedoheptulose 7-phosphate + D-Glyceraldehyde 3-phosphate. Sedoheptulose 7-phosphate + D-Glyceraldehyde 3-phosphate <=> D-Ribose 5-phosphate + D-Xylulose 5-phosphate (R01641, EC 2.2.1.1). Catalysed by transketolase: I6J18_01740, I6J18_01745, tkt (I6J18_05815).
Step 7: Sedoheptulose 7-phosphate + D-Glyceraldehyde 3-phosphate <=> D-Erythrose 4-phosphate + D-Fructose 6-phosphate (R08575, EC 2.2.1.2). Catalysed by transaldolase: fsa (I6J18_15500).
Step 8: D-Erythrose 4-phosphate + D-Xylulose 5-phosphate <=> D-Fructose 6-phosphate + D-Glyceraldehyde 3-phosphate. D-Fructose 6-phosphate + D-Glyceraldehyde 3-phosphate <=> D-Erythrose 4-phosphate + D-Xylulose 5-phosphate (R01067, EC 2.2.1.1). Catalysed by transketolase: I6J18_01740, I6J18_01745, tkt.
Step 9: D-Fructose 6-phosphate <=> alpha-D-Glucose 6-phosphate. alpha-D-Glucose 6-phosphate <=> D-Fructose 6-phosphate (R13199, EC 5.3.1.9). Catalysed by glucose-6-phosphate isomerase: I6J18_17230.
Step 10: alpha-D-Glucose 6-phosphate <=> beta-D-Glucose 6-phosphate (R02739, EC 5.3.1.9). Catalysed by glucose-6-phosphate isomerase: I6J18_17230.

Galacturonate degradation, bacteria, galacturonate => pyruvate + glyceraldehyde-3P (module M00631, complete in this genome)
Step 1: D-Galacturonate <=> D-Tagaturonate (R01983, EC 5.3.1.12). Catalysed by glucuronate isomerase: uxaC (I6J18_19775).
Step 2: D-Tagaturonate <=> D-Altronate. D-Altronate + NAD+ <=> D-Tagaturonate + NADH + H+ (R02555, EC 1.1.1.58). Catalysed by tagaturonate reductase: I6J18_19790.
Step 3: D-Altronate <=> 2-Dehydro-3-deoxy-D-gluconate. D-Altronate <=> 2-Dehydro-3-deoxy-D-gluconate + H2O (R01540, EC 4.2.1.7). Catalysed by altronate hydrolase: I6J18_19795.
Step 4: 2-Dehydro-3-deoxy-D-gluconate <=> 2-Dehydro-3-deoxy-6-phospho-D-gluconate. ATP + 2-Dehydro-3-deoxy-D-gluconate <=> ADP + 2-Dehydro-3-deoxy-6-phospho-D-gluconate (R01541, EC 2.7.1.45). Catalysed by 2-dehydro-3-deoxygluconokinase: I6J18_08435.
Step 5: 2-Dehydro-3-deoxy-6-phospho-D-gluconate <=> Pyruvate + D-Glyceraldehyde 3-phosphate. 2-Dehydro-3-deoxy-6-phospho-D-gluconate <=> D-Glyceraldehyde 3-phosphate + Pyruvate (R05605, EC 4.1.2.14). Catalysed by 2-dehydro-3-deoxyphosphogluconate aldolase / (4S)-4-hydroxy-2-oxoglutarate aldolase: I6J18_08445.

Formaldehyde assimilation, ribulose monophosphate pathway (module M00345, complete in this genome)
Step 1: D-Ribulose 5-phosphate + Formaldehyde <=> D-arabino-Hex-3-ulose 6-phosphate (R05338, EC 4.1.2.43). Catalysed by 3-hexulose-6-phosphate synthase: hxlA (I6J18_02975), hxlA (I6J18_08150).
Step 2: D-arabino-Hex-3-ulose 6-phosphate <=> D-Fructose 6-phosphate (R05339, EC 5.3.1.27). Catalysed by 6-phospho-3-hexuloisomerase: hxlB (I6J18_08145).
Step 3: D-Fructose 6-phosphate <=> D-Fructose 1,6-bisphosphate. ATP + D-Fructose 6-phosphate <=> ADP + D-Fructose 1,6-bisphosphate (R00756, EC 2.7.1.11). Catalysed by 6-phosphofructokinase 1: pfkA (I6J18_18545).
Step 4: D-Fructose 1,6-bisphosphate <=> D-Glyceraldehyde 3-phosphate. D-Fructose 1,6-bisphosphate <=> Glycerone phosphate + D-Glyceraldehyde 3-phosphate (R01068, EC 4.1.2.13). Catalysed by fructose-bisphosphate aldolase, class II: I6J18_15495.

Phosphate acetyltransferase-acetate kinase pathway, acetyl-CoA => acetate (module M00579, complete in this genome)
Step 1: Acetyl-CoA <=> Acetyl phosphate. Acetyl-CoA + Orthophosphate <=> CoA + Acetyl phosphate (R00230, EC 2.3.1.8). Catalysed by phosphate acetyltransferase: pta (I6J18_15360).
Step 2: Acetyl phosphate <=> Acetate. ATP + Acetate <=> ADP + Acetyl phosphate (R00315, EC 2.7.2.1). Catalysed by acetate kinase: I6J18_18440.

Reductive pentose phosphate cycle (Calvin cycle) (module M00165, partly present)
Step 1: CO2 + D-Ribulose 1,5-bisphosphate <=> 3-Phospho-D-glycerate. Reaction R00024. No gene is listed for this step.
Step 2: 3-Phospho-D-glycerate <=> 3-Phospho-D-glyceroyl phosphate. ATP + 3-Phospho-D-glycerate <=> ADP + 3-Phospho-D-glyceroyl phosphate (R01512, EC 2.7.2.3). Catalysed by phosphoglycerate kinase: I6J18_16470.
Step 3: 3-Phospho-D-glyceroyl phosphate <=> D-Glyceraldehyde 3-phosphate. D-Glyceraldehyde 3-phosphate + Orthophosphate + NAD+ <=> 3-Phospho-D-glyceroyl phosphate + NADH + H+ (R01061, EC 1.2.1.12, 1.2.1.59). Catalysed by glyceraldehyde 3-phosphate dehydrogenase (phosphorylating): gap (I6J18_16465); glyceraldehyde-3-phosphate dehydrogenase (NAD(P)+) (phosphorylating): I6J18_18640. Alternatively: D-Glyceraldehyde 3-phosphate + Orthophosphate + NADP+ <=> 3-Phospho-D-glyceroyl phosphate + NADPH + H+ (R01063, EC 1.2.1.59). Catalysed by glyceraldehyde-3-phosphate dehydrogenase (NAD(P)+) (phosphorylating): I6J18_18640.
Step 4: D-Glyceraldehyde 3-phosphate <=> Glycerone phosphate (R01015, EC 5.3.1.1). Catalysed by triosephosphate isomerase (TIM): I6J18_16475.
Step 5: D-Glyceraldehyde 3-phosphate + Glycerone phosphate <=> D-Fructose 1,6-bisphosphate. Reaction R01068 (I6J18_15495), as in step 4 of module M00345.
Step 6: D-Fructose 1,6-bisphosphate <=> D-Fructose 6-phosphate. D-Fructose 1,6-bisphosphate + H2O <=> D-Fructose 6-phosphate + Orthophosphate (R00762, EC 3.1.3.11). Catalysed by fructose-1,6-bisphosphatase III: I6J18_05125.
Step 7: D-Fructose 6-phosphate + D-Glyceraldehyde 3-phosphate <=> D-Erythrose 4-phosphate + D-Xylulose 5-phosphate. Reaction R01067 (I6J18_01740, I6J18_01745, tkt), as in step 8 of module M00004.
Step 8: D-Erythrose 4-phosphate + Glycerone phosphate <=> Sedoheptulose 1,7-bisphosphate. Sedoheptulose 1,7-bisphosphate <=> Glycerone phosphate + D-Erythrose 4-phosphate (R01829, EC 4.1.2.13). Catalysed by fructose-bisphosphate aldolase, class II: I6J18_15495.
Step 9: From the product of step 7: D-Erythrose 4-phosphate + D-Fructose 6-phosphate <=> Sedoheptulose 7-phosphate + D-Glyceraldehyde 3-phosphate. Reaction R08575 (fsa), as in step 7 of module M00004.
Step 10: From the product of step 8: Sedoheptulose 1,7-bisphosphate <=> Sedoheptulose 7-phosphate. Reaction R01845. No gene is listed for this step.
Step 11: Sedoheptulose 7-phosphate + D-Glyceraldehyde 3-phosphate <=> D-Ribose 5-phosphate + D-Xylulose 5-phosphate. Reaction R01641 (I6J18_01740, I6J18_01745, tkt), as in step 6 of module M00004.
Step 12: D-Ribose 5-phosphate <=> D-Ribulose 5-phosphate. Reaction R01056 (rpiB), as in step 5 of module M00004.
Step 13: From the product of step 11: D-Xylulose 5-phosphate <=> D-Ribulose 5-phosphate. Reaction R01529 (I6J18_06930), as in step 4 of module M00004.
Step 14: D-Ribulose 5-phosphate <=> D-Ribulose 1,5-bisphosphate. Reaction R01523. No gene is listed for this step.

Reductive citrate cycle (Arnon-Buchanan cycle) (module M00173, partly present)
Step 1: Acetyl-CoA <=> Pyruvate. 2 Reduced ferredoxin + Acetyl-CoA + CO2 + 2 H+ <=> 2 Oxidized ferredoxin + Pyruvate + CoA (R01196, EC 1.2.7.11). Catalysed by 2-oxoglutarate/2-oxoacid ferredoxin oxidoreductase subunit alpha: I6J18_06210; 2-oxoglutarate/2-oxoacid ferredoxin oxidoreductase subunit beta: I6J18_06205.
Step 2: Pyruvate <=> Phosphoenolpyruvate. Reaction R00199 or R00206. No gene is listed for this step.
Step 3: Phosphoenolpyruvate <=> Oxaloacetate. Reaction R00345. No gene is listed for this step.
* Alternative to steps 2-3: Pyruvate <=> Oxaloacetate. ATP + Pyruvate + HCO3- <=> ADP + Orthophosphate + Oxaloacetate (R00344, EC 6.4.1.1). Catalysed by pyruvate carboxylase: pyc (I6J18_07325).
Step 4: Oxaloacetate <=> (S)-Malate. (S)-Malate + NAD+ <=> Oxaloacetate + NADH + H+ (R00342, EC 1.1.1.37). Catalysed by malate dehydrogenase: mdh (I6J18_18590).
Step 5: (S)-Malate <=> Fumarate. (S)-Malate <=> Fumarate + H2O (R01082, EC 4.2.1.2). Catalysed by fumarate hydratase, class I: I6J18_11280; fumarate hydratase, class II: fumC (I6J18_10170).
Step 6: Fumarate <=> Succinate. Quinone + Succinate <=> Hydroquinone + Fumarate (R02164, EC 1.3.5.1). Catalysed by succinate dehydrogenase flavoprotein subunit: sdhA (I6J18_18840); succinate dehydrogenase iron-sulfur subunit: sdhB (I6J18_18845); succinate dehydrogenase cytochrome b subunit: I6J18_18835.
Step 7: Succinate <=> Succinyl-CoA. ATP + Succinate + CoA <=> ADP + Orthophosphate + Succinyl-CoA (R00405, EC 6.2.1.5). Catalysed by succinyl-CoA synthetase alpha subunit: sucD (I6J18_06675); succinyl-CoA synthetase beta subunit: sucC (I6J18_06680).
Step 8: Succinyl-CoA <=> 2-Oxoglutarate. 2 Reduced ferredoxin + Succinyl-CoA + CO2 + 2 H+ <=> 2 Oxidized ferredoxin + 2-Oxoglutarate + CoA (R01197, EC 1.2.7.11, 1.2.7.3). Catalysed by 2-oxoglutarate/2-oxoacid ferredoxin oxidoreductase subunit alpha: I6J18_06210; 2-oxoglutarate/2-oxoacid ferredoxin oxidoreductase subunit beta: I6J18_06205.
Step 9: 2-Oxoglutarate <=> Isocitrate. Isocitrate + NADP+ <=> 2-Oxoglutarate + CO2 + NADPH + H+ (R00267, EC 1.1.1.42). Catalysed by isocitrate dehydrogenase: icd (I6J18_18585).
Step 10: Isocitrate <=> cis-Aconitate. Isocitrate <=> cis-Aconitate + H2O (R01900, EC 4.2.1.3). Catalysed by aconitate hydratase: acnA (I6J18_05680).
Step 11: cis-Aconitate <=> Citrate. Citrate <=> cis-Aconitate + H2O (R01325, EC 4.2.1.3). Catalysed by aconitate hydratase: acnA.
Step 12: Citrate <=> (3S)-Citryl-CoA. Reaction R01322. No gene is listed for this step.
Step 13: (3S)-Citryl-CoA <=> Oxaloacetate + Acetyl-CoA. Reaction R00354. No gene is listed for this step.

Methylcitrate cycle (module M00982, partly present)
Step 1: Oxaloacetate + Propanoyl-CoA <=> 2-Methylcitrate. 2-Methylcitrate + CoA <=> Propanoyl-CoA + Oxaloacetate + H2O (R00931, EC 2.3.3.5). Catalysed by 2-methylcitrate synthase: citZ (I6J18_18580).
Step 2: 2-Methylcitrate <=> 2-Methyl-trans-aconitate. Reaction R11263. No gene is listed for this step.
Step 3: 2-Methyl-trans-aconitate <=> (Z)-But-2-ene-1,2,3-tricarboxylate. Reaction R11264. No gene is listed for this step.
Step 4: (Z)-But-2-ene-1,2,3-tricarboxylate <=> (2S,3R)-3-Hydroxybutane-1,2,3-tricarboxylate. (2S,3R)-3-Hydroxybutane-1,2,3-tricarboxylate <=> (Z)-But-2-ene-1,2,3-tricarboxylate + H2O (R04425, EC 4.2.1.99). Catalysed by aconitate hydratase A / 2-methylisocitrate dehydratase: acnA.
Step 5: (2S,3R)-3-Hydroxybutane-1,2,3-tricarboxylate <=> Succinate. (2S,3R)-3-Hydroxybutane-1,2,3-tricarboxylate <=> Pyruvate + Succinate (R00409, EC 4.1.3.30). Catalysed by isocitrate/methylisocitrate lyase: aceA (I6J18_18565).
Step 6: Succinate <=> Fumarate. Reaction R02164 (sdhA, sdhB, I6J18_18835), as in step 6 of module M00173.
Step 7: Fumarate <=> (S)-Malate. Reaction R01082 (I6J18_11280, fumC), as in step 5 of module M00173.
Step 8: (S)-Malate <=> Oxaloacetate. Reaction R00342 (mdh), as in step 4 of module M00173. Alternatively: (S)-Malate + Quinone <=> Oxaloacetate + Hydroquinone (R00361, EC 1.1.5.4). Catalysed by malate dehydrogenase (quinone): I6J18_09255.

Benzoate degradation, cyclohexanecarboxylic acid =>pimeloyl-CoA (module M00540, partly present)
Step 1: Cyclohexane-1-carboxylate <=> Cyclohexane-1-carbonyl-CoA. Cyclohexane-1-carboxylate + CoA + ATP <=> Cyclohexane-1-carbonyl-CoA + AMP + Diphosphate (R05620, EC 6.2.1.-). Catalysed by cyclohexanecarboxylate-CoA ligase: I6J18_04620.
Step 2: Cyclohexane-1-carbonyl-CoA <=> Cyclohex-1-ene-1-carbonyl-CoA. Cyclohexane-1-carbonyl-CoA + Acceptor <=> Cyclohex-1-ene-1-carbonyl-CoA + Reduced acceptor (R05619, EC 1.3.-.-). Catalysed by cyclohexanecarboxyl-CoA dehydrogenase: I6J18_04635.
Step 3: Cyclohex-1-ene-1-carbonyl-CoA <=> 2-Hydroxycyclohexane-1-carbonyl-CoA. Reaction R05600. No gene is listed for this step.
Step 4: 2-Hydroxycyclohexane-1-carbonyl-CoA <=> 2-Oxocyclohexane-1-carbonyl-CoA. 2-Hydroxycyclohexane-1-carbonyl-CoA + NAD+ <=> 2-Oxocyclohexane-1-carbonyl-CoA + NADH + H+ (R05582, EC 1.1.1.-). Catalysed by 2-hydroxycyclohexanecarboxyl-CoA dehydrogenase: I6J18_04615, I6J18_05145.
Step 5: 2-Oxocyclohexane-1-carbonyl-CoA <=> Pimeloyl-CoA. Reaction R05592. No gene is listed for this step.

Further reactions
* Acetyl-CoA <=> Malonyl-CoA. ATP + Acetyl-CoA + HCO3- <=> ADP + Orthophosphate + Malonyl-CoA (R00742, EC 6.4.1.2). Catalysed by acetyl-CoA carboxylase, biotin carboxylase subunit: I6J18_05565, accC (I6J18_20895); acetyl-CoA carboxylase carboxyl transferase subunit alpha: accA (I6J18_18540); acetyl-CoA carboxylase carboxyl transferase subunit beta: I6J18_18535; acetyl-CoA carboxylase biotin carboxyl carrier protein: I6J18_05560, accB (I6J18_20890).
* Propenoyl-CoA <=> Propanoyl-CoA. Propanoyl-CoA + NADP+ <=> Propenoyl-CoA + NADPH + H+ (R00919, EC 1.3.1.-). Catalysed by acrylyl-CoA reductase (NADPH): I6J18_02375.
* Propanoyl-CoA <=> (S)-Methylmalonyl-CoA. ATP + Propanoyl-CoA + HCO3- <=> ADP + Orthophosphate + (S)-Methylmalonyl-CoA (R01859, EC 6.4.1.3). Catalysed by propionyl-CoA carboxylase beta subunit: I6J18_21070.
* (S)-Methylmalonyl-CoA <=> (R)-Methylmalonyl-CoA. (R)-Methylmalonyl-CoA <=> (S)-Methylmalonyl-CoA (R02765, EC 5.1.99.1). Catalysed by methylmalonyl-CoA/ethylmalonyl-CoA epimerase: mce (I6J18_21065), I6J18_23000.
* (R)-Methylmalonyl-CoA <=> Succinyl-CoA (R00833, EC 5.4.99.2). Catalysed by methylmalonyl-CoA mutase: I6J18_21010, scpA (I6J18_21015).
* Crotonoyl-CoA <=> (S)-3-Hydroxybutanoyl-CoA. (S)-3-Hydroxybutanoyl-CoA <=> Crotonoyl-CoA + H2O (R03026, EC 4.2.1.17). Catalysed by enoyl-CoA hydratase: I6J18_18800.
* (S)-3-Hydroxybutanoyl-CoA <=> Acetoacetyl-CoA. (S)-3-Hydroxybutanoyl-CoA + NAD+ <=> Acetoacetyl-CoA + NADH + H+ (R01975, EC 1.1.1.35). Catalysed by 3-hydroxyacyl-CoA dehydrogenase: I6J18_16805.
* Acetoacetyl-CoA <=> Acetyl-CoA. 2 Acetyl-CoA <=> CoA + Acetoacetyl-CoA (R00238, EC 2.3.1.16, 2.3.1.9). Catalysed by acetyl-CoA C-acetyltransferase: I6J18_04675, I6J18_06105, I6J18_15440; acetyl-CoA acyltransferase: I6J18_10920, I6J18_16810.
* Catechol <=> 2-Hydroxymuconate semialdehyde. Catechol + Oxygen <=> 2-Hydroxymuconate semialdehyde (R00816, EC 1.13.11.2). Catalysed by catechol 2,3-dioxygenase: I6J18_12015.
* 2-Hydroxymuconate <=> gamma-Oxalocrotonate (R03966, EC 5.3.2.6). Catalysed by 4-oxalocrotonate tautomerase: I6J18_15385.
* Acetaldehyde <=> Acetyl-CoA. Acetaldehyde + CoA + NAD+ <=> Acetyl-CoA + NADH + H+ (R00228, EC 1.2.1.10). Catalysed by acetaldehyde dehydrogenase / alcohol dehydrogenase: adhE (I6J18_17585).
* 4-Methylcatechol <=> 2-Hydroxy-5-methyl-cis,cis-muconic semialdehyde. 4-Methylcatechol + Oxygen <=> 2-Hydroxy-5-methyl-cis,cis-muconic semialdehyde (R05295, EC 1.13.11.2). Catalysed by catechol 2,3-dioxygenase: I6J18_12015.
* 2-Hydroxy-5-methyl-cis,cis-muconate <=> 2-Oxo-5-methyl-cis-muconate (R05389, EC 5.3.2.6). Catalysed by 4-oxalocrotonate tautomerase: I6J18_15385.
* (R)-3-Hydroxybutanoyl-CoA <=> Crotonoyl-CoA. (R)-3-Hydroxybutanoyl-CoA <=> Crotonoyl-CoA + H2O (R03027, EC 4.2.1.55). Catalysed by 3-hydroxybutyryl-CoA dehydratase: I6J18_04630, I6J18_04650.
* (2S)-Ethylmalonyl-CoA <=> (2R)-Ethylmalonyl-CoA (R09979, EC 5.1.99.1). Catalysed by methylmalonyl-CoA/ethylmalonyl-CoA epimerase: mce, I6J18_23000.
* Oxaloacetate + Acetyl-CoA <=> Citrate. Citrate + CoA <=> Acetyl-CoA + H2O + Oxaloacetate (R00351, EC 2.3.3.1, 2.3.3.5). Catalysed by citrate synthase: I6J18_00660, citZ.
* Isocitrate <=> Oxalosuccinate. Isocitrate + NADP+ <=> Oxalosuccinate + NADPH + H+ (R01899, EC 1.1.1.42). Catalysed by isocitrate dehydrogenase: icd.
* Oxalosuccinate <=> 2-Oxoglutarate. Oxalosuccinate <=> 2-Oxoglutarate + CO2 (R00268, EC 1.1.1.42). Catalysed by isocitrate dehydrogenase: icd.
* 2-Oxoglutarate <=> L-Glutamate. L-Glutamate + NADP+ + H2O <=> 2-Oxoglutarate + Ammonia + NADPH + H+ (R00248, EC 1.4.1.13, 1.4.1.4). Catalysed by glutamate dehydrogenase (NADP+): gdhA (I6J18_14890); glutamate synthase (NADPH) large chain: gltB (I6J18_03315), I6J18_10830; glutamate synthase (NADPH) small chain: gltD (I6J18_03320).
* 5-Oxopentanoate <=> Glutarate. 5-Oxopentanoate + NAD+ + H2O <=> Glutarate + NADH + H+ (R02401, EC 1.2.1.20). Catalysed by succinate-semialdehyde dehydrogenase / glutarate-semialdehyde dehydrogenase: I6J18_11675.
* Glycine <=> L-Serine. 5,10-Methylenetetrahydrofolate + Glycine + H2O <=> Tetrahydrofolate + L-Serine (R00945, EC 2.1.2.1). Catalysed by glycine hydroxymethyltransferase: I6J18_15585.
* Hydroxypyruvate <=> D-Glycerate. D-Glycerate + NAD+ <=> Hydroxypyruvate + NADH + H+ (R01388, EC 1.1.1.26). Catalysed by glyoxylate reductase: I6J18_16985.
* D-Glycerate <=> 2-Phospho-D-glycerate. D-Glycerate + ATP <=> 2-Phospho-D-glycerate + ADP (R08572, EC 2.7.1.165). Catalysed by glycerate 2-kinase: I6J18_12535.
* 2-Phospho-D-glycerate <=> Phosphoenolpyruvate. 2-Phospho-D-glycerate <=> Phosphoenolpyruvate + H2O (R00658, EC 4.2.1.11). Catalysed by enolase 1/2/3: eno (I6J18_16485).
* 2-(1,2-Epoxy-1,2-dihydrophenyl)acetyl-CoA <=> 2-Oxepin-2(3H)-ylideneacetyl-CoA (R09837, EC 5.3.3.18). Catalysed by 2-(1,2-epoxy-1,2-dihydrophenyl)acetyl-CoA isomerase: I6J18_06120.
* 3-Oxo-5,6-dehydrosuberyl-CoA <=> 5-Carboxy-2-pentenoyl-CoA. 3-Oxo-5,6-dehydrosuberyl-CoA + CoA <=> 5-Carboxy-2-pentenoyl-CoA + Acetyl-CoA (R09839, EC 2.3.1.223). Catalysed by 2-(1,2-epoxy-1,2-dihydrophenyl)acetyl-CoA isomerase: I6J18_06120.
* (3S)-3-Hydroxyadipyl-CoA <=> 3-Oxoadipyl-CoA. (3S)-3-Hydroxyadipyl-CoA + NAD+ <=> 3-Oxoadipyl-CoA + NADH + H+ (R06941, EC 1.1.1.157). Catalysed by 3-hydroxybutyryl-CoA dehydrogenase: I6J18_11175, I6J18_15445.
* 3-Oxoadipyl-CoA <=> Succinyl-CoA. Succinyl-CoA + Acetyl-CoA <=> CoA + 3-Oxoadipyl-CoA (R00829, EC 2.3.1.16). Catalysed by acetyl-CoA acyltransferase: I6J18_10920, I6J18_16810.
* Acetate <=> Acetyl-CoA. ATP + Acetate + CoA <=> AMP + Diphosphate + Acetyl-CoA (R00235, EC 6.2.1.1). Catalysed by acetyl-CoA synthetase: I6J18_05530, acsA (I6J18_18225), I6J18_18390.
* 10-Formyltetrahydrofolate <=> 5,10-Methenyltetrahydrofolate. 5,10-Methenyltetrahydrofolate + H2O <=> 10-Formyltetrahydrofolate + H+ (R01655, EC 3.5.4.9). Catalysed by methylenetetrahydrofolate dehydrogenase (NADP+) / methenyltetrahydrofolate cyclohydrolase: folD (I6J18_20910).
* 5,10-Methenyltetrahydrofolate <=> 5,10-Methylenetetrahydrofolate. 5,10-Methylenetetrahydrofolate + NADP+ <=> 5,10-Methenyltetrahydrofolate + NADPH (R01220, EC 1.5.1.5). Catalysed by methylenetetrahydrofolate dehydrogenase (NADP+) / methenyltetrahydrofolate cyclohydrolase: folD.
* 5,10-Methylenetetrahydrofolate <=> 5-Methyltetrahydrofolate. 5-Methyltetrahydrofolate + NAD+ <=> 5,10-Methylenetetrahydrofolate + NADH + H+ (R07168, EC 1.5.1.54). Catalysed by methylenetetrahydrofolate reductase (NADH): I6J18_01100; methionine synthase / methylenetetrahydrofolate reductase (NADH): I6J18_22595.
* (2R)-O-Phospho-3-sulfolactate <=> (2R)-3-Sulfolactate. (2R)-O-Phospho-3-sulfolactate + H2O <=> (2R)-3-Sulfolactate + Orthophosphate (R05789, EC 3.1.3.71). Catalysed by 2-phosphosulfolactate phosphatase: I6J18_07760.
* (2R)-3-Sulfolactate <=> 3-Sulfopyruvate. (2R)-3-Sulfolactate + NAD+ <=> 3-Sulfopyruvate + NADH + H+ (R07136, EC 1.1.1.37). Catalysed by malate dehydrogenase: mdh.
* L-Aspartate <=> 4-Phospho-L-aspartate. ATP + L-Aspartate <=> ADP + 4-Phospho-L-aspartate (R00480, EC 2.7.2.4). Catalysed by aspartate kinase: dapG (I6J18_06335), I6J18_11830, I6J18_18825.
* 4-Phospho-L-aspartate <=> L-Aspartate 4-semialdehyde. L-Aspartate 4-semialdehyde + Orthophosphate + NADP+ <=> 4-Phospho-L-aspartate + NADPH + H+ (R02291, EC 1.2.1.11). Catalysed by aspartate-semialdehyde dehydrogenase: asd (I6J18_06340).
* Ascorbate <=> L-Ascorbate 6-phosphate. Protein N(pi)-phospho-L-histidine + Ascorbate <=> Protein histidine + L-Ascorbate 6-phosphate (R07671, EC 2.7.1.194). Catalysed by ascorbate PTS system EIIB component: I6J18_01730; ascorbate PTS system EIIC component: I6J18_01735.
* L-Ribulose 5-phosphate <=> D-Xylulose 5-phosphate (R05850, EC 5.1.3.4). Catalysed by L-ribulose-5-phosphate 4-epimerase: I6J18_09145.
* 3-Oxopropanoate <=> Acetyl-CoA. 3-Oxopropanoate + CoA + NAD+ <=> Acetyl-CoA + CO2 + NADH + H+ (R00705, EC 1.2.1.18, 1.2.1.27). Catalysed by malonate-semialdehyde dehydrogenase (acetylating) / methylmalonate-semialdehyde dehydrogenase: I6J18_03540, I6J18_09000.
* 3-Oxopropanoate <=> Acetyl-CoA. 3-Oxopropanoate + CoA + NADP+ <=> Acetyl-CoA + CO2 + NADPH + H+ (R00706, EC 1.2.1.18). Catalysed by malonate-semialdehyde dehydrogenase (acetylating) / methylmalonate-semialdehyde dehydrogenase: I6J18_03540, I6J18_09000.
* Oxaloacetate <=> Phosphoenolpyruvate. ATP + Oxaloacetate <=> ADP + Phosphoenolpyruvate + CO2 (R00341, EC 4.1.1.49). Catalysed by phosphoenolpyruvate carboxykinase (ATP): pckA (I6J18_17940).
* Nitrite <=> Nitrate. Nitrite + Acceptor + H2O <=> Nitrate + Reduced acceptor (R00798, EC 1.7.99.-). Catalysed by assimilatory nitrate reductase catalytic subunit: I6J18_11665; nitrate reductase (cytochrome), electron transfer subunit: I6J18_02840.
* Acetaldehyde <=> Acetate. Acetaldehyde + NAD+ + H2O <=> Acetate + NADH + H+ (R00710, EC 1.2.1.3). Catalysed by aldehyde dehydrogenase (NAD+): I6J18_08050, I6J18_17600, I6J18_23005.
* Acetate <=> Acetyl-CoA. ATP + Acetate + CoA <=> ADP + Acetyl-CoA + Orthophosphate (R00229, EC 6.2.1.13). Catalysed by acetate---CoA ligase (ADP-forming): I6J18_04400.
* Acetaldehyde <=> Acetate. Acetaldehyde + NADP+ + H2O <=> Acetate + NADPH + H+ (R00711, EC 1.2.1.-). Catalysed by aldehyde dehydrogenase: I6J18_11130.
* Glycolate <=> Glyoxylate. Glycolate + Oxygen <=> Glyoxylate + Hydrogen peroxide (R00475, EC 1.1.3.15). Catalysed by glycolate dehydrogenase FAD-linked subunit: I6J18_03135; glycolate dehydrogenase FAD-binding subunit: I6J18_03125; glycolate dehydrogenase iron-sulfur subunit: I6J18_03130.
* Glycolate <=> Glyoxylate. Glycolate + Acceptor <=> Glyoxylate + Reduced acceptor (R00476, EC 1.1.99.14). Catalysed by glycolate dehydrogenase FAD-linked subunit: I6J18_03135; glycolate dehydrogenase FAD-binding subunit: I6J18_03125; glycolate dehydrogenase iron-sulfur subunit: I6J18_03130.
* Glycolate <=> Glyoxylate. Glycolate + NAD+ <=> Glyoxylate + NADH + H+ (R00717, EC 1.1.1.26). Catalysed by glyoxylate reductase: I6J18_16985.
* Succinate <=> Succinyl-CoA. Succinyl-CoA + Acetate <=> Acetyl-CoA + Succinate (R10343, EC 2.8.3.18). Catalysed by succinyl-CoA:acetate CoA-transferase: I6J18_11695.
* (S)-Malate <=> Glyoxylate. (S)-Malate + CoA <=> Acetyl-CoA + H2O + Glyoxylate (R00472, EC 2.3.3.9). Catalysed by malate synthase: I6J18_03140.
* Pyruvate <=> Phosphoenolpyruvate. ATP + Pyruvate <=> ADP + Phosphoenolpyruvate (R00200, EC 2.7.1.40). Catalysed by pyruvate kinase: pyk (I6J18_18550).
